Others in Escherichia coli KTE196
Subsystem of AGORA2 Escherichia coli KTE196, a genome-scale metabolic model of Escherichia coli KTE196, version 2.01. It holds 6 reactions and 8 genes.

1. Carnityl-CoA dehydratse (CRNCDH), EC 4.2.1.149
   L-Carnitinyl-CoA <=> crotonobetainyl-CoA + H2O  (cytosol)
   Genes: A153_RS18600 or WP_001295419.1

2. 2,3-dihydroxybenzoate adenylate synthase (DHBS), EC 2.7.7.58
   2,3-Dihydroxybenzoate + ATP + H+ => (2,3-Dihydroxybenzoyl)adenylate + Diphosphate  (cytosol)
   Genes: A153_RS16005

3. Protein arginine iminohydrolase (PARGIH)
   L-Arginyl-Protein + H2O + H+ <=> Ammonium + Protein L-citrulline  (cytosol)
   Genes: A153_RS16340

4. NADPH protein-disulfide oxidoreductase (PRODTHLOX)
   NADP+ + Protein dithiol <=> H+ + NADPH + Protein disulfide  (cytosol)
   Genes: A153_RS20260

5. triphosphoribosyl-dephospho-CoA synthase (TPRDPCOAS)
   ATP + Dephospho-CoA + H+ <=> Adenine + 2-(5-triphosphoribosyl)-3-dephospho-CoA  (cytosol)
   Genes: WP_001295473.1 or A153_RS06285

6. Peptide-methionine thioredoxin-disulfide S-oxidoreductase (TRDOXOX)
   H2O + Peptide-L-methionine + Oxidized thioredoxin <=> Peptide-L-methionine (R)-S-oxide + Reduced thioredoxin  (cytosol)
   Genes: A153_RS09805